Lactobacillus reuteri strain RC-14 (Tjmoutinho/Lactobacillus): genome-scale metabolic model of Limosilactobacillus reuteri
File 1598.370.xml in the GitHub repository Tjmoutinho/Lactobacillus.

The model has 1046 reactions, 1131 metabolites and 494 genes. Metabolites by compartment: cytosol 1048, extracellular 83.
The model file names no subsystems; reactions are grouped by the subsystem or pathway that their identifiers have in BiGG, VMH, KEGG or MetaCyc, so a group may be only a fragment of its pathway.

Subsystems (reactions, genes):
- Reactions with no subsystem: 278, 206
- Transport: 87, 54
- Exchange and demand reactions: 84, 0
- Purine metabolism: 57, 41
- Pyrimidine metabolism: 48, 37
- Porphyrin and chlorophyll metabolism: 23, 14
- Glycolysis / Gluconeogenesis: 19, 29
- Fatty acid biosynthesis: 18, 5
- Arginine and proline metabolism: 16, 11
- Galactose metabolism: 15, 11
- Glycine, serine and threonine metabolism: 15, 16
- Fatty acid elongation: 13, 2
- Nicotinate and nicotinamide metabolism: 13, 11
- Pentose phosphate pathway: 13, 20
- Amino sugar and nucleotide sugar metabolism: 12, 13
- Pantothenate and CoA biosynthesis: 11, 9
- Alanine, aspartate and glutamate metabolism: 11, 12
- Folate biosynthesis: 10, 6
- Pentose and glucuronate interconversions: 10, 14
- Cysteine and methionine metabolism: 10, 14
- Glycerophospholipid metabolism: 9, 8
- One carbon pool by folate: 9, 6
- Terpenoid backbone biosynthesis: 9, 8
- Pyruvate metabolism: 9, 19
- Ubiquinone and other terpenoid-quinone biosynthesis: 9, 5
- Propanoate metabolism: 8, 12
- Thiamine metabolism: 8, 8
- Peptidoglycan biosynthesis: 7, 4
- Streptomycin biosynthesis: 7, 8
- Lysine biosynthesis: 7, 4
- Fructose and mannose metabolism: 7, 7
- Naphthalene degradation: 7, 4
- Starch and sucrose metabolism: 6, 5
- Primary bile acid biosynthesis: 6, 3
- Vitamin B6 metabolism: 6, 3
- Anthocyanin biosynthesis: 6, 1
- Valine, leucine and isoleucine degradation: 6, 2
- Phenylalanine metabolism: 5, 5
- Histidine metabolism: 5, 5
- Glutathione metabolism: 4, 5
- Phenylpropanoid biosynthesis: 4, 1
- Glycerolipid metabolism: 4, 6
- Atrazine degradation: 4, 3
- Geraniol degradation: 4, 2
- Retinol metabolism: 4, 4
- Benzoate degradation: 3, 2
- Limonene and pinene degradation: 3, 2
- Riboflavin metabolism: 3, 2
- alpha-Linolenic acid metabolism: 3, 1
- Inositol phosphate metabolism: 3, 2
- Fatty Acid Degradation: 3, 5
- Butanoate metabolism: 3, 2
- superpathway of chorismate metabolism: 3, 1
- Polycyclic aromatic hydrocarbon degradation: 3, 2
- Lysine degradation: 3, 3
- Drug metabolism - cytochrome P450: 3, 3
- Tryptophan metabolism: 3, 2
- D-Glutamine and D-glutamate metabolism: 3, 3
- Sphingolipid metabolism: 2, 1
- Methane metabolism: 2, 3
- Citrate cycle (TCA cycle): 2, 3
- Phenylalanine, tyrosine and tryptophan biosynthesis: 2, 1
- Ascorbate and aldarate metabolism: 2, 2
- Taurine and hypotaurine metabolism: 2, 2
- Steroid biosynthesis: 2, 1
- Carbon fixation in photosynthetic organisms: 2, 2
- Aminobenzoate degradation: 2, 2
- Ether lipid metabolism: 2, 1
- Tyrosine metabolism: 2, 4
- Chloroalkane and chloroalkene degradation: 2, 3
- Glyoxylate and dicarboxylate metabolism: 2, 2
- beta-Alanine metabolism: 2, 2
- adenosylcobalamin biosynthesis II (aerobic): 2, 1
- D-Alanine metabolism: 2, 3
- Xylene degradation: 2, 1
- Carotenoid biosynthesis: 2, 2
- Glycosphingolipid biosynthesis - ganglio series: 2, 2
- Zeatin biosynthesis: 2, 1
- Drug metabolism - other enzymes: 2, 2
- S-adenosyl-L-methionine cycle I: 1, 1
- Ethylbenzene degradation: 1, 1
- (aminomethyl)phosphonate degradation: 1, 1
- Phosphonate and phosphinate metabolism: 1, 1
- pyruvate fermentation to opines: 1, 1
- L-proline biosynthesis II (from arginine): 1, 1
- fructan biosynthesis: 1, 2
- glycerol degradation I: 1, 1
- citrate lyase activation: 1, 1
- Clavulanic acid biosynthesis: 1, 2
- acetyl-CoA fermentation to butanoate II: 1, 1
- Synthesis and degradation of ketone bodies: 1, 1
- 1,3-propanediol biosynthesis (engineered): 1, 1
- Lipoic acid metabolism: 1, 1
- succinoglycan biosynthesis: 1, 2
- DDT degradation: 1, 1
- Flavone and flavonol biosynthesis: 1, 1
- rubber biosynthesis: 1, 1
- Nitrogen metabolism: 1, 1
- sophoraflavanone G biosynthesis: 1, 1
- heterolactic fermentation: 1, 1
- ATP biosynthesis: 1, 4
- Dioxin degradation: 1, 1
- Lipopolysaccharide biosynthesis: 1, 1
- superpathway of methylglyoxal degradation: 1, 4
- aerobic respiration I (cytochrome c): 1, 1
- dibenzothiophene desulfurization: 1, 1
- lactose degradation II: 1, 1
- Toluene degradation: 1, 1
- Cyanoamino acid metabolism: 1, 1
- Metabolism of xenobiotics by cytochrome P450: 1, 3
- L-methionine salvage from L-homocysteine: 1, 1
- L-lysine biosynthesis V: 1, 1
- Styrene degradation: 1, 1
- C5-Branched dibasic acid metabolism: 1, 1
- sedoheptulose bisphosphate bypass: 1, 2
- pentose phosphate pathway (oxidative branch) I: 1, 1
- 2'-deoxymugineic acid phytosiderophore biosynthesis: 1, 1
- superpathway of pentose and pentitol degradation: 1, 1
- enterobacterial common antigen biosynthesis: 1, 0
- L-isoleucine degradation I: 1, 0
- poly(ribitol phosphate) wall teichoic acid biosynthesis I (B. subtilis): 1, 0

Biomass reaction GramPositiveBiomass auto biomass: 41.2914 ATP + 0.00793966 NAD + 0.00793966 NADP + 0.00793966 CoA + 0.00793966 FAD + 0.00793966 Pyridoxal phosphate + 0.00793966 S-Adenosyl-L-methionine + 0.261005 L-Glutamate + 0.00793966 Heme + 0.00793966 Mn2+ + 0.409331 Glycine + 0.00793966 Zn2+ + 0.267561 L-Alanine + 0.0424026 GTP + 0.323695 L-Lysine + 0.148326 L-Aspartate + 0.00793966 GSH + 0.00793966 Sulfate + 0.193398 L-Arginine + 0.0261242 CTP + 0.261005 L-Glutamine + 0.216753 L-Serine + 0.00793966 TPP + 0.00793966 Cu2+ + 0.113498 L-Methionine + 0.0282247 UTP + 0.00793966 Ca2+ + 0.0544956 L-Tryptophan + 0.176189 L-Phenylalanine + 41.257 H+ + 0.11104 L-Tyrosine + 0.056954 L-Cysteine + 0.00793966 Tetrahydrofolate + 0.00793966 Cl- + 0.34746 L-Leucine + 0.0165022 dATP + 0.00793966 Putrescine + 0.0819482 L-Histidine + 0.161028 L-Proline + 0.148326 L-Asparagine + 0.00793966 Co2+ + 0.307716 L-Valine + 0.186842 L-Threonine + 0.00793966 Calomide + 0.00793966 10-Formyltetrahydrofolate + 0.00793966 K+ + 0.00793966 Riboflavin + 0.0103743 dGTP + 0.00793966 Mg + 0.00793966 Spermidine + 0.270429 L-Isoleucine + 0.00793966 5-Methyltetrahydrofolate + 0.0103743 dCTP + 0.0165022 TTP + 0.00793966 Siroheme + 0.00180606 Bactoprenyl diphosphate + 0.00793966 Fe2+ + 0.00793966 fe3 + 0.00180606 tcam + 0.00793966 ACP + 0.00793966 2-Demethylmenaquinone 8 + 0.00793966 Menaquinone 8 + 0.00858713 phosphatidylethanolamine dioctadecanoyl + 0.00858713 Phosphatidylglycerol dioctadecanoyl + 0.00793966 Ubiquinone-8 + 0.00180606 Peptidoglycan polymer (n subunits) + 0.00180606 glycerol teichoic acid (n=45), linked, unsubstituted + 0.00180606 glycerol teichoic acid (n=45), linked, D-ala substituted + 0.00180606 glycerol teichoic acid (n=45), linked, glucose substituted + 0.00858713 Diisoheptadecanoylphosphatidylethanolamine + 0.00858713 Dianteisoheptadecanoylphosphatidylethanolamine + 0.00858713 Diisoheptadecanoylphosphatidylglycerol + 0.00858713 Dianteisoheptadecanoylphosphatidylglycerol + 0.00180606 Stearoyllipoteichoic acid (n=24), linked, unsubstituted + 0.00180606 Isoheptadecanoyllipoteichoic acid (n=24), linked, unsubstituted + 0.00180606 Anteisoheptadecanoyllipoteichoic acid (n=24), linked, unsubstituted + 0.00180606 Stearoyllipoteichoic acid (n=24), linked, glucose substituted + 0.00180606 Isoheptadecanoyllipoteichoic acid (n=24), linked, glucose substituted + 0.00180606 Anteisoheptadecanoyllipoteichoic acid (n=24), linked, glucose substituted + 0.00180606 Stearoyllipoteichoic acid (n=24), linked, N-acetyl-D-glucosamine + 0.00180606 Isoheptadecanoyllipoteichoic acid (n=24), linked, N-acetyl-D-glucosamine + 0.00180606 Anteisoheptadecanoyllipoteichoic acid (n=24), linked, N-acetyl-D-glucosamine + 0.00180606 Stearoyllipoteichoic acid (n=24), linked, D-alanine substituted + 0.00180606 Isoheptadecanoyllipoteichoic acid (n=24), linked, D-alanine substituted + 0.00180606 Anteisoheptadecanoyllipoteichoic acid (n=24), linked, D-alanine substituted + 0.00858713 Stearoylcardiolipin (B. subtilis) + 0.00858713 Isoheptadecanoylcardiolipin (B. subtilis) + 0.00858713 Anteisoheptadecanoylcardiolipin (B. subtilis) + Protein biosynthesis + DNA replication + RNA transcription => 45.354 H2O + 41.257 ADP + 41.2491 Phosphate + 0.184899 PPi + 0.00793966 Dimethylbenzimidazole + 0.00793966 Cobinamide + Biomass + 0.00793966 apo-ACP + 0.00722423 Peptidoglycan polymer (n-1 subunits)